dTDP-sibirosamine biosynthesis in Hyphomicrobium nitrativorans
Subsystem of Hyphomicrobium-nitrativorans (paromita98/RECONSTRUCTION-OF-GENOME-SCALE-METABOLIC-MODEL), a genome-scale metabolic model of Hyphomicrobium nitrativorans. It holds 3 reactions.

1. dTTP:alpha-D-glucose-1-phosphate thymidylyltransferase (rxn01675_c0), EC 2.7.7.24
   Glucose-1-phosphate + TTP <-> PPi + dTDPglucose  (cytosol)

2. dTDPglucose 4,6-hydro-lyase (rxn01997_c0), EC 4.2.1.46
   dTDPglucose -> H2O + dTDP-4-oxo-6-deoxy-D-glucose  (cytosol)

3. dTDP-4-dehydro-6-deoxy-D-glucose 3,5-epimerase (rxn02000_c0), EC 5.1.3.13
   dTDP-4-oxo-6-deoxy-D-glucose <-> dTDP-4-oxo-L-rhamnose  (cytosol)